One subsystem of phaeogem Thalassiosira pseudonana, a genome-scale metabolic model of Thalassiosira pseudonana: 4 reactions and 7 genes.

1. rxn02989
   2-amino-3-carboxymuconate-6-semialdehyde → quinolinate + H2O + H+  (cytosol)

2. nicotinate-nucleotide pyrophosphorylase
   5-phospho-α-D-ribose 1-diphosphate + quinolinate + 2 H+ → β-nicotinate D-ribonucleotide + diphosphate + CO2  (cytosol)
   Genes: (THAPSDRAFT_270145) or (THAPSDRAFT_36964) or (THAPSDRAFT_268929) or (THAPSDRAFT_5806)

3. ATP:nicotinamide-nucleotide adenylyltransferase
   β-nicotinate D-ribonucleotide + ATP + H+ → nicotinate adenine dinucleotide + diphosphate  (cytosol)
   Genes: (THAPSDRAFT_38925) or (THAPSDRAFT_19541)

4. glutamine-dependent NAD(+) synthetase
   ATP + nicotinate adenine dinucleotide + L-glutamine + H2O → NAD+ + H+ + L-glutamate + AMP + diphosphate  (cytosol)
   Genes: THAPS_269255

Subsystem: NAD biosynthesis from 2-amino-3-carboxymuconate semialdehyde